Pathway: Glycerophospholipid metabolism - Lysobacter enzymogenes C3
KEGG pathway lez00564
Organism: Lysobacter enzymogenes C3 (Prokaryotes > Bacteria > other Gammaproteobacteria > Lysobacter)
The steps and any description are KEGG's general ones. This genome's genes are matched to them by orthology.
Class: Metabolism > Lipid metabolism

Phosphatidylcholine (PC) biosynthesis, PE => PC (module M00091, complete in this genome):
(1) Phosphatidylethanolamine => Phosphatidyl-N-methylethanolamine. S-Adenosyl-L-methionine + Phosphatidylethanolamine <=> S-Adenosyl-L-homocysteine + Phosphatidyl-N-methylethanolamine (R02056, EC 2.1.1.17). Catalysed by phosphatidylethanolamine/phosphatidyl-N-methylethanolamine N-methyltransferase: GLE_4324, GLE_1606.
(2) Phosphatidyl-N-methylethanolamine => Phosphatidyl-N-dimethylethanolamine. S-Adenosyl-L-methionine + Phosphatidyl-N-methylethanolamine <=> S-Adenosyl-L-homocysteine + Phosphatidyl-N-dimethylethanolamine (R03424, EC 2.1.1.71). Catalysed by phosphatidylethanolamine/phosphatidyl-N-methylethanolamine N-methyltransferase: GLE_4324, GLE_1606.
(3) Phosphatidyl-N-dimethylethanolamine => Phosphatidylcholine. S-Adenosyl-L-methionine + Phosphatidyl-N-dimethylethanolamine <=> S-Adenosyl-L-homocysteine + Phosphatidylcholine (R01320, EC 2.1.1.71). Catalysed by phosphatidylethanolamine/phosphatidyl-N-methylethanolamine N-methyltransferase: GLE_4324, GLE_1606.

Phosphatidylethanolamine (PE) biosynthesis, PA => PS => PE (module M00093, complete in this genome):
(1) Phosphatidate => CDP-diacylglycerol. CTP + Phosphatidate <=> Diphosphate + CDP-diacylglycerol (R01799, EC 2.7.7.41). Catalysed by phosphatidate cytidylyltransferase: GLE_3376, GLE_0758.
(2) CDP-diacylglycerol => Phosphatidylserine. CDP-diacylglycerol + L-Serine <=> CMP + Phosphatidylserine (R01800, EC 2.7.8.8). Catalysed by CDP-diacylglycerol---serine O-phosphatidyltransferase: pssA (GLE_2860), pssA (GLE_4200).
(3) Phosphatidylserine => Phosphatidylethanolamine. Phosphatidylserine <=> Phosphatidylethanolamine + CO2 (R02055, EC 4.1.1.65). Catalysed by phosphatidylserine decarboxylase: psd (GLE_2137).

Further reactions:
1,2-Diacyl-sn-glycerol => Phosphatidate. ATP + 1,2-Diacyl-sn-glycerol <=> ADP + Phosphatidate (R02240, EC 2.7.1.107). Catalysed by diacylglycerol kinase (ATP): GLE_3928.
Phosphatidylcholine => Choline phosphate + 1,2-Diacyl-sn-glycerol. Phosphatidylcholine + H2O <=> 1,2-Diacyl-sn-glycerol + Choline phosphate (R01312, EC 3.1.4.3). Catalysed by phospholipase C: plcN (GLE_1552), plcN (GLE_1923).
Phosphatidylcholine => 1-Acyl-sn-glycero-3-phosphocholine. Phosphatidylcholine + H2O <=> 1-Acyl-sn-glycero-3-phosphocholine + Fatty acid (R01315, EC 3.1.1.4). Catalysed by phospholipase A1/A2: pldA (GLE_3065).
Phosphatidylcholine => 2-Acyl-sn-glycero-3-phosphocholine. Phosphatidylcholine + H2O <=> 2-Acyl-sn-glycero-3-phosphocholine + Fatty acid (R01316, EC 3.1.1.32). Catalysed by phospholipase A1/A2: pldA.
sn-Glycero-3-phosphocholine => sn-Glycerol 3-phosphate + Choline. sn-Glycero-3-phosphocholine + H2O <=> Choline + sn-Glycerol 3-phosphate (R01030, EC 3.1.4.46). Catalysed by glycerophosphoryl diester phosphodiesterase: GLE_3097.
sn-Glycerol 3-phosphate <=> Glycerone phosphate. sn-Glycerol 3-phosphate + NAD+ <=> Glycerone phosphate + NADH + H+ (R00842, EC 1.1.1.94). Catalysed by glycerol-3-phosphate dehydrogenase (NAD(P)+): GLE_5030.
2,3-Bis-(O-geranylgeranyl)-sn-glycerol 1-phosphate => 2,3-Bis-(O-phytanyl)-sn-glycerol 1-phosphate. 2,3-Bis-(O-phytanyl)-sn-glycerol 1-phosphate + 8 NAD+ <=> 2,3-Bis-(O-geranylgeranyl)-sn-glycerol 1-phosphate + 8 NADH + 8 H+ (R10325, EC 1.3.1.101). Catalysed by digeranylgeranylglycerophospholipid reductase: GLE_2795.
2,3-Bis-(O-geranylgeranyl)-sn-glycerol 1-phosphate => 2,3-Bis-(O-phytanyl)-sn-glycerol 1-phosphate. 2,3-Bis-(O-phytanyl)-sn-glycerol 1-phosphate + 8 NADP+ <=> 2,3-Bis-(O-geranylgeranyl)-sn-glycerol 1-phosphate + 8 NADPH + 8 H+ (R10326, EC 1.3.1.101). Catalysed by digeranylgeranylglycerophospholipid reductase: GLE_2795.
2,3-Bis-(O-geranylgeranyl)-sn-glycerol 1-phosphate => 2,3-Bis-(O-phytanyl)-sn-glycerol 1-phosphate. 2,3-Bis-(O-phytanyl)-sn-glycerol 1-phosphate + Acceptor <=> 2,3-Bis-(O-geranylgeranyl)-sn-glycerol 1-phosphate + Reduced acceptor (R10331, EC 1.3.7.11). Catalysed by digeranylgeranylglycerophospholipid reductase: GLE_2795.
sn-Glycerol 3-phosphate <=> Glycerone phosphate. sn-Glycerol 3-phosphate + NADP+ <=> Glycerone phosphate + NADPH + H+ (R00844, EC 1.1.1.94). Catalysed by glycerol-3-phosphate dehydrogenase (NAD(P)+): GLE_5030.
sn-Glycerol 3-phosphate <=> Glycerone phosphate. sn-Glycerol 3-phosphate + FAD <=> Glycerone phosphate + FADH2 (R00848, EC 1.1.5.3). Catalysed by glycerol-3-phosphate dehydrogenase: GLE_0815.
sn-Glycerol 3-phosphate => 1-Acyl-sn-glycerol 3-phosphate. sn-Glycerol 3-phosphate + Acyl-CoA <=> 1-Acyl-sn-glycerol 3-phosphate + CoA (R00851, EC 2.3.1.15). Catalysed by glycerol-3-phosphate O-acyltransferase: GLE_0106.
sn-Glycerol 3-phosphate => 1-Acyl-sn-glycerol 3-phosphate. Acyl phosphate + sn-Glycerol 3-phosphate <=> 1-Acyl-sn-glycerol 3-phosphate + Orthophosphate (R12241, EC 2.3.1.275). Catalysed by acyl phosphate:glycerol-3-phosphate acyltransferase: GLE_4337.
Phosphatidylserine => 2-Acyl-sn-glycero-3-phosphoserine. Phosphatidylserine + H2O <=> 2-Acyl-sn-glycero-3-phosphoserine + Fatty acid (R04034, EC 3.1.1.32). Catalysed by phospholipase A1/A2: pldA.
Phosphatidylethanolamine => Ethanolamine phosphate + 1,2-Diacyl-sn-glycerol. Phosphatidylethanolamine + H2O <=> 1,2-Diacyl-sn-glycerol + Ethanolamine phosphate (R02052, EC 3.1.4.3). Catalysed by phospholipase C: plcN.
Phosphatidylethanolamine => 1-Acyl-sn-glycero-3-phosphoethanolamine. Phosphatidylethanolamine + H2O <=> 1-Acyl-sn-glycero-3-phosphoethanolamine + Fatty acid (R02053, EC 3.1.1.4). Catalysed by phospholipase A1/A2: pldA.
sn-Glycero-3-phosphoethanolamine => Ethanolamine + sn-Glycerol 3-phosphate. sn-Glycero-3-phosphoethanolamine + H2O <=> Ethanolamine + sn-Glycerol 3-phosphate (R01470, EC 3.1.4.46). Catalysed by glycerophosphoryl diester phosphodiesterase: GLE_3097.
Phosphatidylethanolamine => 2-Acyl-sn-glycero-3-phosphoethanolamine. Phosphatidylethanolamine + H2O <=> 2-Acyl-sn-glycero-3-phosphoethanolamine + Fatty acid (R02054, EC 3.1.1.32). Catalysed by phospholipase A1/A2: pldA.
CDP-diacylglycerol => Phosphatidylglycerophosphate. CDP-diacylglycerol + sn-Glycerol 3-phosphate <=> CMP + Phosphatidylglycerophosphate (R01801, EC 2.7.8.5). Catalysed by CDP-diacylglycerol---glycerol-3-phosphate 3-phosphatidyltransferase: pgsA (GLE_3027).
Phosphatidylglycerophosphate => Phosphatidylglycerol. Phosphatidylglycerophosphate + H2O <=> Phosphatidylglycerol + Orthophosphate (R02029, EC 3.1.3.27). Catalysed by phosphatidylglycerophosphatase C: GLE_4269.
Phosphatidylglycerol => 1,2-Diacyl-sn-glycerol + 1,2-Diacyl-sn-glycerol. Phosphatidylglycerol + H2O <=> 1,2-Diacyl-sn-glycerol + sn-Glycerol 3-phosphate (R02027, EC 3.1.4.3). Catalysed by phospholipase C: plcN.
Phosphatidylglycerol => Cardiolipin. 2 Phosphatidylglycerol <=> Cardiolipin + Glycerol (R07390, EC 2.7.8.-). Catalysed by cardiolipin synthase A/B: GLE_0387, GLE_0741, GLE_5321.

Modules complete in this genome:
Phosphatidylcholine (PC) biosynthesis, PE => PC (M00091)
Phosphatidylethanolamine (PE) biosynthesis, PA => PS => PE (M00093)
